# Cardiolipin Biosynthesis CL(18:1(11Z)/20:0/20:3(8Z,11Z,14Z)/20:4(8Z,11Z,14Z,17Z)) (SMP0085209, PW086227)

Organism: Caenorhabditis elegans
Category: Metabolite Pathway / Metabolic

## Description
Cardiolipin (CL) is an important component of the inner mitochondrial membrane where it constitutes about 20% of the total lipid composition. It is essential for the optimal function of numerous enzymes that are involved in mitochondrial energy metabolism (Wikipedia). Cardiolipin biosynthesis occurs mainly in the mitochondria, but there also exists an alternative synthesis route for CDP-diacylglycerol that takes place in the endoplasmic reticulum. This second route may supplement this pathway. All membrane-localized enzymes are coloured dark green in the image. First, dihydroxyacetone phosphate (or glycerone phosphate) from glycolysis is used by the cytosolic enzyme glycerol-3-phosphate dehydrogenase [NAD(+)] to synthesize sn-glycerol 3-phosphate. Second, the mitochondrial outer membrane enzyme glycerol-3-phosphate acyltransferase esterifies an acyl-group to the sn-1 position of sn-glycerol 3-phosphate to form 1-acyl-sn-glycerol 3-phosphate (lysophosphatidic acid or LPA). Third, the enzyme 1-acyl-sn-glycerol-3-phosphate acyltransferase converts LPA into phosphatidic acid (PA or 1,2-diacyl-sn-glycerol 3-phosphate) by esterifying an acyl-group to the sn-2 position of the glycerol backbone. PA is then transferred to the inner mitochondrial membrane to continue cardiolipin synthesis. Fourth, magnesium-dependent phosphatidate cytidylyltransferase catalyzes the conversion of PA into CDP-diacylglycerol. Fifth, CDP-diacylglycerol--glycerol-3-phosphate 3-phosphatidyltransferase synthesizes phosphatidylglycerophosphate (PGP). Sixth, phosphatidylglycerophosphatase and protein-tyrosine phosphatase dephosphorylates PGP to form phosphatidylglycerol (PG). Last, cardiolipin synthase catalyzes the synthesis of cardiolipin by transferring a phosphatidyl group from a second CDP-diacylglycerol to PG.

## Proteins
Probable glycerol-3-phosphate dehydrogenase 2 (gpdh-2, P34517); Probable cardiolipin synthase (CMP-forming) (crls-1, O01916); Uncharacterized protein (F13D11.3, Q19388); CDP-diacylglycerol--glycerol-3-phosphate 3-phosphatidyltransferase (pgs-1, Q9BL79); Phosphatidate cytidylyltransferase (cdgs-1, P53439); Putative 1-acyl-sn-glycerol-3-phosphate acyltransferase acl-1 (acl-1, Q93841); Probable glycerol-3-phosphate acyltransferase, mitochondrial (acl-6, Q22949)

## Metabolites
CDP-DG(18:1(11Z)/20:0); CDP-DG(20:3(8Z,11Z,14Z)/20:4(8Z,11Z,14Z,17Z)); CL(18:1(11Z)/20:0/20:3(8Z,11Z,14Z)/20:4(8Z,11Z,14Z,17Z)); Coenzyme A; Cytidine monophosphate; Cytidine triphosphate; Dihydroxyacetone phosphate; Eicosanoyl-CoA; Glycerol 3-phosphate; Hydrogen Ion; LPA(18:1(11Z)/0:0); NAD; NADH; PA(18:1(11Z)/20:0); PG(18:1(11Z)/20:0); PGP(18:1(11Z)/20:0); Phosphate; Pyrophosphate; Water; cis-Vaccenoyl-CoA

## Reactions and transport
1. NADH + Dihydroxyacetone phosphate + Hydrogen Ion => NAD + Glycerol 3-phosphate; catalysed by Glycerol-3-phosphate dehydrogenase [NAD(+)], cytoplasmic (gpdh-2)
2. Glycerol 3-phosphate + cis-Vaccenoyl-CoA => Coenzyme A + LPA(18:1(11Z)/0:0); catalysed by Probable glycerol-3-phosphate acyltransferase, mitochondrial (acl-6)
3. Eicosanoyl-CoA + LPA(18:1(11Z)/0:0) => Coenzyme A + PA(18:1(11Z)/20:0); catalysed by Putative 1-acyl-sn-glycerol-3-phosphate acyltransferase acl-1 (acl-1)
4. Transport: PA(18:1(11Z)/20:0) [Mitochondrial Outer Membrane] => PA(18:1(11Z)/20:0) [Mitochondrial Inner Membrane]
5. Cytidine triphosphate + PA(18:1(11Z)/20:0) => Pyrophosphate + CDP-DG(18:1(11Z)/20:0); catalysed by Phosphatidate cytidylyltransferase (cdgs-1); EC 2.7.7.41
6. CDP-DG(18:1(11Z)/20:0) + Glycerol 3-phosphate => Cytidine monophosphate + PGP(18:1(11Z)/20:0); catalysed by CDP-diacylglycerol--glycerol-3-phosphate 3-phosphatidyltransferase (pgs-1); EC 2.7.8.5
7. Water + PGP(18:1(11Z)/20:0) => PG(18:1(11Z)/20:0) + Phosphate; catalysed by Uncharacterized protein (F13D11.3)
8. CDP-DG(20:3(8Z,11Z,14Z)/20:4(8Z,11Z,14Z,17Z)) + PG(18:1(11Z)/20:0) => Cytidine monophosphate + CL(18:1(11Z)/20:0/20:3(8Z,11Z,14Z)/20:4(8Z,11Z,14Z,17Z)); catalysed by Probable cardiolipin synthase (CMP-forming) (crls-1)

## Linked pathways
Glycolysis via Dihydroxyacetone phosphate

## References
PMID 22409430, PMID 28978773, PMID 26121959, PMID 7906398, PMID 9851916, PMID 24449268